AGORA2 Escherichia coli KTE60: Nucleotide sugar metabolism
Organism: Escherichia coli KTE60
6 reactions and 21 genes.

- D-Glucose 1-phosphate + GTP + H+ → GDP-glucose + Diphosphate in the cytosol. GTP:alpha-D-glucose-1-phosphate guanylyltransferase, encoded by WP_001557784.1 or A1SS_RS15640 or WP_000030758.1 or A1SS_RS06235.
- CDP-3,6-dideoxy-D-glucose ⇌ CDP-3,6-dideoxy-D-mannose in the cytosol. CDP-3,6-dideoxy-D-glucose 2-epimerase, encoded by WP_000734424.1 or WP_000866670.1 or A1SS_RS11365 or A1SS_RS19855.
- ADP + D-Glucose 1-phosphate + H+ ⇌ ADP alpha-D-glucoside(2-) + phosphate in the cytosol. ADP:glucose-1-phosphate adenylyltransferase, encoded by WP_001090357.1.
- dTTP + D-Glucose 1-phosphate + H+ → dTDP-glucose(2-) + Diphosphate in the cytosol. Glucose-1-Phosphate Thymidylyltransferase (EC 2.7.7.24), encoded by WP_000676064.1 or A1SS_RS08650 or A1SS_RS11350 or WP_000857506.1 or A1SS_RS19815 or A1SS_RS00105.
- dTDP-glucose(2-) → dTDP-4-dehydro-6-deoxy-alpha-D-glucose(2-) + H2O in the cytosol. DTDPglucose 4, 6-Dehydratase (EC 4.2.1.46), encoded by A1SS_RS11355 or WP_000699425.1 or A1SS_RS19805 or WP_001226625.1.
- ATP + alpha-D-Ribose 5-phosphate ⇌ ADP + H+ + D-Ribose 1,5-bisphosphate in the cytosol. ATP:D-ribose-5-phosphate 1-phosphotransferase, encoded by A1SS_RS04055 or WP_000068076.1.

Genes: WP_001557784.1, A1SS_RS15640, WP_000030758.1, A1SS_RS06235, WP_000734424.1, WP_000866670.1, A1SS_RS11365, A1SS_RS19855, WP_001090357.1, WP_000676064.1, A1SS_RS08650, A1SS_RS11350, WP_000857506.1, A1SS_RS19815, A1SS_RS00105, A1SS_RS04055, WP_000068076.1, A1SS_RS11355, WP_000699425.1, A1SS_RS19805, WP_001226625.1